Path2Models BMID000000142477: Glycine, serine and threonine metabolism
Organism: Sulfolobus islandicus (strain REY15A)
20 reactions and 24 genes.
The model assigns no subsystems; reactions are grouped by the KEGG pathway of their KEGG reaction, so a group may be only a fragment of its pathway. Arrows are two-way because the pipeline did not curate directions.

reaction | equation | compartment | EC | gene rule | PMID
L-2,4-diaminobutyrate:2-oxoglutarate 4-aminotransferase | 2-oxoglutarate + L-2,4-diazaniumylbutyrate <=> L-aspartate 4-semialdehyde + L-glutamate | intracellular | 2.6.1.-, 2.6.1.76 | SIRE_RS12520 [SiRe_2476] | -
L-Aspartate-4-semialdehyde:NADP+ oxidoreductase (phosphorylating) | H(+) + 4-phosphonato-L-aspartic acid(2-) + NADPH <=> L-aspartate 4-semialdehyde + NADP(+) + phosphate | intracellular | 1.2.1.11 | asd [SiRe_1205] | -
L-Homoserine:NAD+ oxidoreductase | H(+) + NADH(2-) + L-aspartate 4-semialdehyde <=> L-homoserine zwitterion + NAD(+) | intracellular | 1.1.1.3 | SIRE_RS06885 [SiRe_1356] | -
ATP:L-homoserine O-phosphotransferase | H(+) + O-phosphonato-L-homoserine(2-) + ADP <=> ATP + L-homoserine zwitterion | intracellular | 2.7.1.39 | SIRE_RS00830 [SiRe_0164] | -
L-homoserine:NADP+ oxidoreductase | H(+) + L-aspartate 4-semialdehyde + NADPH <=> L-homoserine zwitterion + NADP(+) | intracellular | 1.1.1.3 | SIRE_RS06885 [SiRe_1356] | -
3-Phospho-D-glycerate:NAD+ 2-oxidoreductase | H(+) + NADH(2-) + 3-phospho-hydroxypyruvate <=> 3-phospho-D-glycerate + NAD(+) | intracellular | 1.1.1.95 | SIRE_RS05970 [SiRe_1179] | -
2-Phospho-D-glycerate 2,3-phosphomutase | 3-phospho-D-glycerate <=> 2-phospho-D-glycerate | intracellular | 5.4.2.1, 5.4.2.4 | SIRE_RS00255 [SiRe_0052] or SIRE_RS08030 [SiRe_1583] | -
dihydrolipoylprotein:NAD+ oxidoreductase | H(+) + NADH(2-) + lipoylprotein <=> dihydrolipoylprotein + NAD(+) | intracellular | 1.8.1.4 | SIRE_RS04965 [SiRe_0979] or SIRE_RS13330 [SiRe_2640] | -
S-aminomethyldihydrolipoylprotein:(6S)-tetrahydrofolate aminomethyltransferase (ammonia-forming) | NH4(+) + dihydrolipoylprotein + (6R)-5,10-methylenetetrahydrofolate <=> (6S)-5,6,7,8-tetrahydrofolate + S(8)-aminomethyldihydrolipoylprotein | intracellular | 2.1.2.10 | gcvT [SiRe_1165] or glyA [SiRe_1458] | -
glycine:lipoylprotein oxidoreductase (decarboxylating and acceptor-aminomethylating) | CO(2) + S(8)-aminomethyldihydrolipoylprotein <=> glycine + lipoylprotein | intracellular | 1.4.4.2 | gcvPA [SiRe_1166] or gcvPB [SiRe_1167] | -
sarcosine:oxygen oxidoreductase (demethylating) | H2O + sarcosine + dioxygen <=> hydrogen peroxide + glycine + formaldehyde | intracellular | 1.5.3.1 | SIRE_RS09260 [SiRe_1820] or SIRE_RS09265 [SiRe_1821] | -
sarcosine:electron-transfer flavoprotein oxidoreductase (demethylating) | H2O + Electron-transferring flavoprotein + sarcosine <=> a reduced electron-transfer flavoprotein + glycine + formaldehyde | intracellular | 1.5.8.3 | SIRE_RS09260 [SiRe_1820] or SIRE_RS09265 [SiRe_1821] | -
5,10-Methylenetetrahydrofolate:glycine hydroxymethyltransferase | (6R)-5,10-methylenetetrahydrofolate + H2O + glycine <=> L-serine + (6S)-5,6,7,8-tetrahydrofolate | intracellular | 2.1.2.1 | glyA [SiRe_1458] or gcvT [SiRe_1165] | -
L-serine ammonia-lyase | NH4(+) + pyruvate <=> L-serine | intracellular | 4.2.1.13, 4.3.1.15, 4.3.1.17, 4.3.1.19 | ilvA [SiRe_1749] | -
L-serine hydro-lyase [adding 1-C-(indol-3-yl)glycerol 3-phosphate; L-tryptophan and glyceraldehyde-3-phosphate-forming] | H2O + D-glyceraldehyde 3-phosphate + L-tryptophan zwitterion <=> L-serine + (1S,2R)-1-C-(indol-3-yl)glycerol 3-phosphate(2-) | intracellular | 4.2.1.20 | SIRE_RS04875 [SiRe_0961] or trpA [SiRe_1194] or SIRE_RS06045 [SiRe_1195] | -
L-Serine:glyoxylate aminotransferase | L-serine + glyoxylate <=> glycine + 3-hydroxypyruvate | intracellular | 2.6.1.45 | glyA [SiRe_1458] | -
ATP:L-aspartate 4-phosphotransferase | ATP + L-aspartate(1-) <=> 4-phosphonato-L-aspartic acid(2-) + ADP | intracellular | 2.7.2.4 | SIRE_RS06085 [SiRe_1204] | -
L-threonine ammonia-lyase (2-oxobutanoate-forming) | NH4(+) + 2-oxobutanoate <=> L-threonine zwitterion | intracellular | 4.3.1.19 | ilvA [SiRe_1749] | -
O-phospho-L-homoserine phosphate-lyase (adding water;L-threonine-forming) | O-phosphonato-L-homoserine(2-) + H2O <=> L-threonine zwitterion + phosphate | intracellular | 4.2.3.1, 4.2.99.2 | thrC [SiRe_1203] or SIRE_RS07680 [SiRe_1512] | -
Trimethylaminoacetate:L-homosysteine S-methyltransferase | homocysteine zwitterion + betaine <=> N,N-dimethylglycine zwitterion + L-methionine zwitterion | intracellular | 2.1.1.5 | SIRE_RS08075 [SiRe_1592] or SIRE_RS08080 [SiRe_1593] | -